Microbial metabolism in diverse environments - Rhodoferax saidenbachensis (part 1 of 2)
KEGG pathway rsb01120
Organism: Rhodoferax saidenbachensis (Prokaryotes > Bacteria > Betaproteobacteria > Rhodoferax)
Derived from the reference map by orthology, which does not show that the pathway is active here.
Only part of this genome's gene assignments is listed here.
Class: Pathway map

## Pentose phosphate pathway, non-oxidative phase, fructose-6P => ribose-5P (module M00007, complete in this genome)
1) D-Fructose 6-phosphate + D-Glyceraldehyde 3-phosphate <=> D-Erythrose 4-phosphate + D-Xylulose 5-phosphate (R01067, EC 2.2.1.1). Catalysed by transketolase: RS694_02930.
2) D-Erythrose 4-phosphate + D-Fructose 6-phosphate <=> Sedoheptulose 7-phosphate + D-Glyceraldehyde 3-phosphate. Reaction R08575.
3) Sedoheptulose 7-phosphate + D-Glyceraldehyde 3-phosphate <=> D-Ribose 5-phosphate + D-Xylulose 5-phosphate (R01641, EC 2.2.1.1). Catalysed by transketolase: RS694_02930.
4) D-Xylulose 5-phosphate <=> D-Ribulose 5-phosphate. D-Ribulose 5-phosphate <=> D-Xylulose 5-phosphate (R01529, EC 5.1.3.1). Catalysed by ribulose-phosphate 3-epimerase: RS694_02330.
5) D-Ribulose 5-phosphate <=> D-Ribose 5-phosphate. Reaction R01056.

## CAM (Crassulacean acid metabolism), dark (module M00168, complete in this genome)
1) Phosphoenolpyruvate + CO2 <=> Oxaloacetate. Orthophosphate + Oxaloacetate <=> H2O + Phosphoenolpyruvate + CO2 (R00345, EC 4.1.1.31). Catalysed by phosphoenolpyruvate carboxylase: RS694_14700.
2) Oxaloacetate <=> (S)-Malate. (S)-Malate + NAD+ <=> Oxaloacetate + NADH + H+ (R00342, EC 1.1.1.37). Catalysed by malate dehydrogenase: RS694_06390.

## Reductive citrate cycle (Arnon-Buchanan cycle) (module M00173, partly present)
1) Acetyl-CoA <=> Pyruvate. Reaction R01196 or R10866.
2) Pyruvate <=> Phosphoenolpyruvate. ATP + Pyruvate + H2O <=> AMP + Phosphoenolpyruvate + Orthophosphate (R00199, EC 2.7.9.2). Catalysed by pyruvate, water dikinase: RS694_08605.
3) Phosphoenolpyruvate <=> Oxaloacetate. Reaction R00345 (RS694_14700), as in step 1 of module M00168.
4) Oxaloacetate <=> (S)-Malate. Reaction R00342 (RS694_06390), as in step 2 of module M00168.
5) (S)-Malate <=> Fumarate. (S)-Malate <=> Fumarate + H2O (R01082, EC 4.2.1.2). Catalysed by fumarate hydratase, class I: RS694_07685; fumarate hydratase, class II: RS694_07690.
6) Fumarate <=> Succinate. Quinone + Succinate <=> Hydroquinone + Fumarate (R02164, EC 1.3.5.1). Catalysed by succinate dehydrogenase flavoprotein subunit: RS694_06370; succinate dehydrogenase iron-sulfur subunit: sdhB (RS694_06365); succinate dehydrogenase cytochrome b subunit: RS694_06380; succinate dehydrogenase membrane anchor subunit: RS694_06375.
7) Succinate <=> Succinyl-CoA. ATP + Succinate + CoA <=> ADP + Orthophosphate + Succinyl-CoA (R00405, EC 6.2.1.5). Catalysed by succinyl-CoA synthetase alpha subunit: RS694_19510; succinyl-CoA synthetase beta subunit: RS694_19515.
8) Succinyl-CoA <=> 2-Oxoglutarate. Reaction R01197.
9) 2-Oxoglutarate <=> Isocitrate. Isocitrate + NADP+ <=> 2-Oxoglutarate + CO2 + NADPH + H+ (R00267, EC 1.1.1.42). Catalysed by isocitrate dehydrogenase: RS694_08255, RS694_08265.
10) Isocitrate <=> cis-Aconitate. Isocitrate <=> cis-Aconitate + H2O (R01900, EC 4.2.1.3). Catalysed by aconitate hydratase 2 / 2-methylisocitrate dehydratase: RS694_06405; aconitate hydratase A / 2-methylisocitrate dehydratase: acnA (RS694_13410).
11) cis-Aconitate <=> Citrate. Citrate <=> cis-Aconitate + H2O (R01325, EC 4.2.1.3). Catalysed by aconitate hydratase 2 / 2-methylisocitrate dehydratase: RS694_06405; aconitate hydratase A / 2-methylisocitrate dehydratase: acnA.
12) Citrate <=> (3S)-Citryl-CoA. Reaction R01322.
13) (3S)-Citryl-CoA <=> Oxaloacetate + Acetyl-CoA. Reaction R00354.

## Reductive pentose phosphate cycle (Calvin cycle) (module M00165, partly present)
1) CO2 + D-Ribulose 1,5-bisphosphate <=> 3-Phospho-D-glycerate. Reaction R00024.
2) 3-Phospho-D-glycerate <=> 3-Phospho-D-glyceroyl phosphate. ATP + 3-Phospho-D-glycerate <=> ADP + 3-Phospho-D-glyceroyl phosphate (R01512, EC 2.7.2.3). Catalysed by phosphoglycerate kinase: RS694_19215.
3) 3-Phospho-D-glyceroyl phosphate <=> D-Glyceraldehyde 3-phosphate. D-Glyceraldehyde 3-phosphate + Orthophosphate + NAD+ <=> 3-Phospho-D-glyceroyl phosphate + NADH + H+ (R01061, EC 1.2.1.12). Catalysed by glyceraldehyde 3-phosphate dehydrogenase (phosphorylating): RS694_19880.
4) D-Glyceraldehyde 3-phosphate <=> Glycerone phosphate (R01015, EC 5.3.1.1). Catalysed by triosephosphate isomerase (TIM): RS694_13965.
5) D-Glyceraldehyde 3-phosphate + Glycerone phosphate <=> D-Fructose 1,6-bisphosphate. D-Fructose 1,6-bisphosphate <=> Glycerone phosphate + D-Glyceraldehyde 3-phosphate (R01068, EC 4.1.2.13). Catalysed by fructose-bisphosphate aldolase, class II: RS694_19195.
6) D-Fructose 1,6-bisphosphate <=> D-Fructose 6-phosphate. D-Fructose 1,6-bisphosphate + H2O <=> D-Fructose 6-phosphate + Orthophosphate (R00762, EC 3.1.3.11). Catalysed by fructose-1,6-bisphosphatase I: RS694_05095.
7) D-Fructose 6-phosphate + D-Glyceraldehyde 3-phosphate <=> D-Erythrose 4-phosphate + D-Xylulose 5-phosphate. Reaction R01067 (RS694_02930), as in step 1 of module M00007.
8) D-Erythrose 4-phosphate + Glycerone phosphate <=> Sedoheptulose 1,7-bisphosphate. Sedoheptulose 1,7-bisphosphate <=> Glycerone phosphate + D-Erythrose 4-phosphate (R01829, EC 4.1.2.13). Catalysed by fructose-bisphosphate aldolase, class II: RS694_19195.
9) From the product of step 7: D-Erythrose 4-phosphate + D-Fructose 6-phosphate <=> Sedoheptulose 7-phosphate + D-Glyceraldehyde 3-phosphate. Reaction R08575.
10) From the product of step 8: Sedoheptulose 1,7-bisphosphate <=> Sedoheptulose 7-phosphate. Reaction R01845.
11) Sedoheptulose 7-phosphate + D-Glyceraldehyde 3-phosphate <=> D-Ribose 5-phosphate + D-Xylulose 5-phosphate. Reaction R01641 (RS694_02930), as in step 3 of module M00007.
12) D-Ribose 5-phosphate <=> D-Ribulose 5-phosphate. Reaction R01056.
13) From the product of step 11: D-Xylulose 5-phosphate <=> D-Ribulose 5-phosphate. Reaction R01529 (RS694_02330), as in step 4 of module M00007.
14) D-Ribulose 5-phosphate <=> D-Ribulose 1,5-bisphosphate. Reaction R01523.

## Formaldehyde assimilation, serine pathway (module M00346, partly present)
1) Glycine <=> L-Serine. 5,10-Methylenetetrahydrofolate + Glycine + H2O <=> Tetrahydrofolate + L-Serine (R00945, EC 2.1.2.1). Catalysed by glycine hydroxymethyltransferase: glyA (RS694_12265).
2) L-Serine <=> Hydroxypyruvate. Reaction R00588.
3) Hydroxypyruvate <=> D-Glycerate. D-Glycerate + NAD+ <=> Hydroxypyruvate + NADH + H+ (R01388, EC 1.1.1.81). Catalysed by glyoxylate/hydroxypyruvate/2-ketogluconate reductase: RS694_08310; glyoxylate/hydroxypyruvate reductase: RS694_03330.
4) D-Glycerate <=> 2-Phospho-D-glycerate. D-Glycerate + ATP <=> 2-Phospho-D-glycerate + ADP (R08572, EC 2.7.1.165). Catalysed by glycerate 2-kinase: RS694_04820.
5) 2-Phospho-D-glycerate <=> Phosphoenolpyruvate. 2-Phospho-D-glycerate <=> Phosphoenolpyruvate + H2O (R00658, EC 4.2.1.11). Catalysed by enolase 1/2/3: RS694_13570.
6) Phosphoenolpyruvate <=> Oxaloacetate. Reaction R00345 (RS694_14700), as in step 1 of module M00168.
7) Oxaloacetate <=> (S)-Malate. Reaction R00342 (RS694_06390), as in step 2 of module M00168.
8) (S)-Malate <=> L-Malyl-CoA. Reaction R01256.
9) L-Malyl-CoA <=> Glyoxylate. Reaction R00473.
10) Glyoxylate <=> Glycine. Reaction R00588.

## Dimethylsulfoniopropionate (DMSP) degradation, demethylation pathway, DMSP => methanethiol (module M00990, partly present)
1) S,S-Dimethyl-beta-propiothetin <=> 3-(Methylthio)propanoate. Reaction R10333.
2) 3-(Methylthio)propanoate <=> 3-(Methylthio)propanoyl-CoA. ATP + 3-(Methylthio)propanoate + CoA <=> AMP + Diphosphate + 3-(Methylthio)propanoyl-CoA (R10820, EC 6.2.1.44). Catalysed by 3-(methylthio)propionyl---CoA ligase: RS694_09805.
3) 3-(Methylthio)propanoyl-CoA <=> 3-(Methylthio)acryloyl-CoA. 3-(Methylthio)propanoyl-CoA + Acceptor <=> 3-(Methylthio)acryloyl-CoA + Reduced acceptor (R11130, EC 1.3.99.41). Catalysed by 3-(methylsulfanyl)propanoyl-CoA dehydrogenase: RS694_12970.
4) 3-(Methylthio)acryloyl-CoA <=> Methanethiol + Acetaldehyde. Reaction R10936.

## Further reactions
  Acetyl-CoA <=> Malonyl-CoA. ATP + Acetyl-CoA + HCO3- <=> ADP + Orthophosphate + Malonyl-CoA (R00742, EC 6.4.1.2). Catalysed by acetyl-CoA carboxylase, biotin carboxylase subunit: RS694_17070; acetyl-CoA carboxylase carboxyl transferase subunit alpha: RS694_12210; acetyl-CoA carboxylase carboxyl transferase subunit beta: RS694_06295; acetyl-CoA carboxylase biotin carboxyl carrier protein: RS694_17075.
  3-Hydroxypropionyl-CoA <=> Propenoyl-CoA. 3-Hydroxypropionyl-CoA <=> Propenoyl-CoA + H2O (R03045, EC 4.2.1.17). Catalysed by enoyl-CoA hydratase: RS694_16965; 3-hydroxyacyl-CoA dehydrogenase / enoyl-CoA hydratase / 3-hydroxybutyryl-CoA epimerase: RS694_11105.
  Propanoyl-CoA <=> (S)-Methylmalonyl-CoA. ATP + Propanoyl-CoA + HCO3- <=> ADP + Orthophosphate + (S)-Methylmalonyl-CoA (R01859, EC 6.4.1.3). Catalysed by propionyl-CoA carboxylase alpha subunit: RS694_11900; propionyl-CoA carboxylase beta subunit: RS694_11910.
  (R)-Methylmalonyl-CoA <=> Succinyl-CoA (R00833, EC 5.4.99.2). Catalysed by methylmalonyl-CoA mutase: RS694_11925.
  Crotonoyl-CoA <=> (S)-3-Hydroxybutanoyl-CoA. (S)-3-Hydroxybutanoyl-CoA <=> Crotonoyl-CoA + H2O (R03026, EC 4.2.1.17). Catalysed by enoyl-CoA hydratase: RS694_16965; 3-hydroxyacyl-CoA dehydrogenase / enoyl-CoA hydratase / 3-hydroxybutyryl-CoA epimerase: RS694_11105.
  (S)-3-Hydroxybutanoyl-CoA <=> Acetoacetyl-CoA. (S)-3-Hydroxybutanoyl-CoA + NAD+ <=> Acetoacetyl-CoA + NADH + H+ (R01975, EC 1.1.1.35). Catalysed by 3-hydroxyacyl-CoA dehydrogenase / enoyl-CoA hydratase / 3-hydroxybutyryl-CoA epimerase: RS694_11105; 3-hydroxyacyl-CoA dehydrogenase: RS694_17560.
  Acetoacetyl-CoA <=> Acetyl-CoA. 2 Acetyl-CoA <=> CoA + Acetoacetyl-CoA (R00238, EC 2.3.1.9). Catalysed by acetyl-CoA C-acetyltransferase: RS694_03270, RS694_06035, RS694_09110, RS694_09750, RS694_09845, RS694_11100.
  Oxaloacetate + Acetyl-CoA <=> Citrate. Citrate + CoA <=> Acetyl-CoA + H2O + Oxaloacetate (R00351, EC 2.3.3.1). Catalysed by citrate synthase: RS694_06355.
  Isocitrate <=> Oxalosuccinate. Isocitrate + NADP+ <=> Oxalosuccinate + NADPH + H+ (R01899, EC 1.1.1.42). Catalysed by isocitrate dehydrogenase: RS694_08255, RS694_08265.
  Oxalosuccinate <=> 2-Oxoglutarate. Oxalosuccinate <=> 2-Oxoglutarate + CO2 (R00268, EC 1.1.1.42). Catalysed by isocitrate dehydrogenase: RS694_08255, RS694_08265.
  2-Oxoglutarate <=> L-Glutamate. L-Glutamate + NADP+ + H2O <=> 2-Oxoglutarate + Ammonia + NADPH + H+ (R00248, EC 1.4.1.13). Catalysed by glutamate synthase (NADPH) large chain: RS694_16295; glutamate synthase (NADPH) small chain: gltD (RS694_16290).
  5-Oxopentanoate <=> Glutarate. 5-Oxopentanoate + NAD+ + H2O <=> Glutarate + NADH + H+ (R02401, EC 1.2.1.20). Catalysed by succinate-semialdehyde dehydrogenase / glutarate-semialdehyde dehydrogenase: gabD (RS694_12610).
  Glutaryl-CoA <=> Crotonoyl-CoA. Glutaryl-CoA + Electron-transferring flavoprotein <=> Crotonoyl-CoA + Reduced electron-transferring flavoprotein + CO2 (R02488, EC 1.3.8.6). Catalysed by glutaryl-CoA dehydrogenase: RS694_10320.
  D-Fructose 6-phosphate <=> alpha-D-Glucose 6-phosphate. alpha-D-Glucose 6-phosphate <=> D-Fructose 6-phosphate (R13199, EC 5.3.1.9). Catalysed by glucose-6-phosphate isomerase: RS694_04090.
  alpha-D-Glucose 6-phosphate <=> beta-D-Glucose 6-phosphate (R02739, EC 5.3.1.9). Catalysed by glucose-6-phosphate isomerase: RS694_04090.
  p-Tolualdehyde <=> Toluate. p-Tolualdehyde + NADP+ + H2O <=> Toluate + NADPH + H+ (R05289, EC 1.2.1.28). Catalysed by benzaldehyde dehydrogenase (NAD): RS694_00290.
  2-Methylbenzaldehyde <=> o-Toluate. 2-Methylbenzaldehyde + NADP+ + H2O <=> o-Toluate + NADPH + H+ (R05663, EC 1.2.1.28). Catalysed by benzaldehyde dehydrogenase (NAD): RS694_00290.
  3-Methylbenzaldehyde <=> m-Methylbenzoate. 3-Methylbenzaldehyde + NADP+ + H2O <=> m-Methylbenzoate + NADPH + H+ (R05664, EC 1.2.1.28). Catalysed by benzaldehyde dehydrogenase (NAD): RS694_00290.
  5-Carboxy-2-pentenoyl-CoA <=> (3S)-3-Hydroxyadipyl-CoA. 5-Carboxy-2-pentenoyl-CoA + H2O <=> (3S)-3-Hydroxyadipyl-CoA (R06942, EC 4.2.1.17). Catalysed by enoyl-CoA hydratase: RS694_16965; 3-hydroxyacyl-CoA dehydrogenase / enoyl-CoA hydratase / 3-hydroxybutyryl-CoA epimerase: RS694_11105.
  (3S)-3-Hydroxyadipyl-CoA <=> 3-Oxoadipyl-CoA. (3S)-3-Hydroxyadipyl-CoA + NAD+ <=> 3-Oxoadipyl-CoA + NADH + H+ (R06941, EC 1.1.1.35). Catalysed by 3-hydroxyacyl-CoA dehydrogenase / enoyl-CoA hydratase / 3-hydroxybutyryl-CoA epimerase: RS694_11105.
  Acetate <=> Acetyl-CoA. ATP + Acetate + CoA <=> AMP + Diphosphate + Acetyl-CoA (R00235, EC 6.2.1.1). Catalysed by acetyl-CoA synthetase: RS694_05140, RS694_07695.
  10-Formyltetrahydrofolate <=> 5,10-Methenyltetrahydrofolate. 5,10-Methenyltetrahydrofolate + H2O <=> 10-Formyltetrahydrofolate + H+ (R01655, EC 3.5.4.9). Catalysed by methylenetetrahydrofolate dehydrogenase (NADP+) / methenyltetrahydrofolate cyclohydrolase: RS694_11735.
  5,10-Methenyltetrahydrofolate <=> 5,10-Methylenetetrahydrofolate. 5,10-Methylenetetrahydrofolate + NADP+ <=> 5,10-Methenyltetrahydrofolate + NADPH (R01220, EC 1.5.1.5). Catalysed by methylenetetrahydrofolate dehydrogenase (NADP+) / methenyltetrahydrofolate cyclohydrolase: RS694_11735.
  5,10-Methylenetetrahydrofolate <=> 5-Methyltetrahydrofolate. 5-Methyltetrahydrofolate + NAD+ <=> 5,10-Methylenetetrahydrofolate + NADH + H+ (R07168, EC 1.5.1.54). Catalysed by methylenetetrahydrofolate reductase (NADH): RS694_03460.
  (2R)-3-Sulfolactate <=> 3-Sulfopyruvate. (2R)-3-Sulfolactate + NAD+ <=> 3-Sulfopyruvate + NADH + H+ (R07136, EC 1.1.1.37). Catalysed by malate dehydrogenase: RS694_06390.
  L-Aspartate <=> 4-Phospho-L-aspartate. ATP + L-Aspartate <=> ADP + 4-Phospho-L-aspartate (R00480, EC 2.7.2.4). Catalysed by aspartate kinase: RS694_12200.
  4-Phospho-L-aspartate <=> L-Aspartate 4-semialdehyde. L-Aspartate 4-semialdehyde + Orthophosphate + NADP+ <=> 4-Phospho-L-aspartate + NADPH + H+ (R02291, EC 1.2.1.11). Catalysed by aspartate-semialdehyde dehydrogenase: RS694_06325.
  2-Hydroxy-5-carboxymethylmuconate semialdehyde <=> 5-Carboxymethyl-2-hydroxymuconate. 2-Hydroxy-5-carboxymethylmuconate semialdehyde + NAD+ + H2O <=> 5-Carboxymethyl-2-hydroxymuconate + NADH + H+ (R04418, EC 1.1.1.312). Catalysed by 2-hydroxy-4-carboxymuconate semialdehyde hemiacetal dehydrogenase: RS694_12670.
  5-Carboxymethyl-2-hydroxymuconate <=> 5-Carboxy-2-oxohept-3-enedioate (R04379, EC 5.3.3.10). Catalysed by 5-carboxymethyl-2-hydroxymuconate isomerase: RS694_19845.
  L-Xylulose 5-phosphate <=> L-Ribulose 5-phosphate. L-Ribulose 5-phosphate <=> L-Xylulose 5-phosphate (R03244, EC 5.1.3.22). Catalysed by L-ribulose-5-phosphate 3-epimerase: RS694_17750.
  D-Tagaturonate <=> D-Altronate. D-Altronate + NAD+ <=> D-Tagaturonate + NADH + H+ (R02555, EC 1.1.1.58). Catalysed by tagaturonate reductase: RS694_15380.
  3-Oxopropanoate <=> Acetyl-CoA. 3-Oxopropanoate + CoA + NAD+ <=> Acetyl-CoA + CO2 + NADH + H+ (R00705, EC 1.2.1.18, 1.2.1.27). Catalysed by malonate-semialdehyde dehydrogenase (acetylating) / methylmalonate-semialdehyde dehydrogenase: RS694_00890.
  3-Oxopropanoate <=> Acetyl-CoA. 3-Oxopropanoate + CoA + NADP+ <=> Acetyl-CoA + CO2 + NADPH + H+ (R00706, EC 1.2.1.18). Catalysed by malonate-semialdehyde dehydrogenase (acetylating) / methylmalonate-semialdehyde dehydrogenase: RS694_00890.
  (S)-Malate <=> Pyruvate + CO2. (S)-Malate + NADP+ <=> Pyruvate + CO2 + NADPH + H+ (R00216, EC 1.1.1.40). Catalysed by malate dehydrogenase (oxaloacetate-decarboxylating)(NADP+): RS694_19995.
  Sulfate <=> Adenylyl sulfate. ATP + Sulfate <=> Diphosphate + Adenylyl sulfate (R00529, EC 2.7.7.4). Catalysed by sulfate adenylyltransferase subunit 1: RS694_10650; sulfate adenylyltransferase subunit 2: RS694_10645.
  Benzaldehyde <=> Benzoate. Benzaldehyde + NAD+ + H2O <=> Benzoate + NADH + H+ (R01419, EC 1.2.1.28). Catalysed by benzaldehyde dehydrogenase (NAD): RS694_00290.
  Nitrite <=> Nitrate. Nitrite + Acceptor + H2O <=> Nitrate + Reduced acceptor (R00798, EC 1.7.99.-). Catalysed by assimilatory nitrate reductase catalytic subunit: RS694_14095.
  (Z)-But-2-ene-1,2,3-tricarboxylate <=> (2S,3R)-3-Hydroxybutane-1,2,3-tricarboxylate. (2S,3R)-3-Hydroxybutane-1,2,3-tricarboxylate <=> (Z)-But-2-ene-1,2,3-tricarboxylate + H2O (R04425, EC 4.2.1.99). Catalysed by aconitate hydratase 2 / 2-methylisocitrate dehydratase: RS694_06405; aconitate hydratase A / 2-methylisocitrate dehydratase: acnA.
  Acetaldehyde <=> Acetate. Acetaldehyde + NADP+ + H2O <=> Acetate + NADPH + H+ (R00711, EC 1.2.1.-). Catalysed by aldehyde dehydrogenase: RS694_18955.
  Glycolate <=> Glyoxylate. Glycolate + NADP+ <=> Glyoxylate + NADPH + H+ (R00465, EC 1.1.1.79). Catalysed by glyoxylate/hydroxypyruvate/2-ketogluconate reductase: RS694_08310; glyoxylate/hydroxypyruvate reductase: RS694_03330.
  Glycolate <=> Glyoxylate. Glycolate + Oxygen <=> Glyoxylate + Hydrogen peroxide (R00475, EC 1.1.3.15). Catalysed by glycolate dehydrogenase iron-sulfur subunit: RS694_01200.
  Glycolate <=> Glyoxylate. Glycolate + Acceptor <=> Glyoxylate + Reduced acceptor (R00476, EC 1.1.99.14). Catalysed by glycolate dehydrogenase iron-sulfur subunit: RS694_01200.
  Fumarate + Acetoacetate <=> 4-Fumarylacetoacetate. Acetoacetate + Fumarate <=> 4-Fumarylacetoacetate + H2O (R01364, EC 3.7.1.2). Catalysed by fumarylacetoacetase: RS694_08840; fumarylacetoacetate (FAA) hydrolase: RS694_02055.
  (S)-Malate <=> Glyoxylate. (S)-Malate + CoA <=> Acetyl-CoA + H2O + Glyoxylate (R00472, EC 2.3.3.9). Catalysed by malate synthase: RS694_18480.
  Pyruvate <=> Phosphoenolpyruvate. ATP + Pyruvate <=> ADP + Phosphoenolpyruvate (R00200, EC 2.7.1.40). Catalysed by pyruvate kinase: RS694_19200.
  Pyruvate <=> Acetyl-CoA. Pyruvate + CoA + NAD+ <=> Acetyl-CoA + CO2 + NADH + H+ (R00209, EC 1.2.1.104). Catalysed by pyruvate dehydrogenase E1 component: RS694_11720; dihydrolipoyl dehydrogenase: RS694_11420, RS694_11705; pyruvate dehydrogenase E2 component (dihydrolipoyllysine-residue acetyltransferase): RS694_11715.
  Succinate semialdehyde <=> Succinate. Succinate semialdehyde + NAD+ + H2O <=> Succinate + NADH + H+ (R00713, EC 1.2.1.16). Catalysed by succinate-semialdehyde dehydrogenase / glutarate-semialdehyde dehydrogenase: gabD.
  Succinate semialdehyde <=> Succinate. Succinate semialdehyde + NADP+ + H2O <=> Succinate + NADPH + H+ (R00714, EC 1.2.1.16, 1.2.1.79). Catalysed by succinate-semialdehyde dehydrogenase / glutarate-semialdehyde dehydrogenase: gabD.
  Oxaloacetate <=> Phosphoenolpyruvate. GTP + Oxaloacetate <=> GDP + Phosphoenolpyruvate + CO2 (R00431, EC 4.1.1.32). Catalysed by phosphoenolpyruvate carboxykinase (GTP): RS694_01005.
  Oxaloacetate <=> Phosphoenolpyruvate. ITP + Oxaloacetate <=> IDP + Phosphoenolpyruvate + CO2 (R00726, EC 4.1.1.32). Catalysed by phosphoenolpyruvate carboxykinase (GTP): RS694_01005.
  L-Glutamate <=> L-Glutamine. 2 L-Glutamate + NADP+ <=> L-Glutamine + 2-Oxoglutarate + NADPH + H+ (R00114, EC 1.4.1.13). Catalysed by glutamate synthase (NADPH) large chain: RS694_16295; glutamate synthase (NADPH) small chain: gltD.
  2-Oxoglutarate <=> Succinyl-CoA. 2-Oxoglutarate + CoA + NAD+ <=> Succinyl-CoA + CO2 + NADH + H+ (R08549, EC 1.2.1.105). Catalysed by 2-oxoglutarate dehydrogenase E1 component: RS694_11430; dihydrolipoyl dehydrogenase: RS694_11420, RS694_11705; 2-oxoglutarate dehydrogenase E2 component (dihydrolipoamide succinyltransferase): RS694_11425.
